One subsystem of iRJ1321_auto (svooss/iSO1949_N_oceanica-GEM), a genome-scale metabolic model of an organism or community that the file does not name: 18 reactions and 39 genes.

1. chitinase, EC 3.2.1.14
   Water + 2 Chitin -> chitobiose  (cytoplasm)
   Genes: Naga_100258g6 or Naga_100210g10

2. beta-N-acetylhexosaminidase, EC 3.2.1.52
   Water + chitobiose -> 2 N-Acetyl-D-glucosamine  (cytoplasm)
   Genes: Naga_100101g14

3. utp---xylose-1-phosphate uridylyltransferase, EC 2.7.7.11
   Proton + Uridine 5-triphosphate + alpha-D-Xylose 1-phosphate <-> Diphosphate + UDP-D-xylose  (cytoplasm)
   Genes: Naga_100071g9 or Naga_100003g178

4. UDP-L-arabinose 4-epimerase, EC 5.1.3.5
   UDP-D-xylose <-> UDP-L-arabinose  (cytoplasm)
   Genes: Naga_100007g4 or Naga_100008g94 or Naga_100013g37 or Naga_100051g17 or Naga_100380g6 or Naga_100470g4 or Naga_101089g1

5. n-acylglucosamine-6-phosphate 2-epimerase, EC 5.1.3.9
   N-Acetylmannosamine 6-phosphate <-> N-Acetyl-D-glucosamine 6-phosphate  (cytoplasm)
   Genes: Naga_100010g112

6. phosphoacetylglucosamine mutase, EC 5.4.2.3
   N-Acetyl-D-glucosamine 6-phosphate <-> N-Acetyl-alpha-D-glucosamine 1-phosphate  (cytoplasm)
   Genes: Naga_100150g10

7. udp-n-acetylglucosamine diphosphorylase, EC 2.7.7.23
   Proton + Uridine 5-triphosphate + N-Acetyl-alpha-D-glucosamine 1-phosphate -> Diphosphate + UDP-N-acetyl-D-glucosamine  (cytoplasm)
   Genes: Naga_100309g5 or Naga_100071g9

8. udp-n-acetylglucosamine 1-carboxyvinyltransferase, EC 2.5.1.7
   Phosphoenolpyruvate + UDP-N-acetyl-D-glucosamine -> Orthophosphate + UDP-N-acetyl-3-(1-carboxyvinyl)-D-glucosamine  (cytoplasm)
   Genes: Naga_100018g10

9. udp-n-acetylmuramate:nadp+ oxidoreductase, EC 1.3.1.98
   Proton + Reduced nicotinamide adenine dinucleotide phosphate + UDP-N-acetyl-3-(1-carboxyvinyl)-D-glucosamine -> Nicotinamide adenine dinucleotide phosphate + UDP-N-acetylmuramate  (cytoplasm)
   Genes: Naga_100010g94 or Naga_100031g37 or Naga_100126g4 or Naga_100139g7 or Naga_100102g9 or Naga_101180g1 or Naga_100795g1 or Naga_100012g52 or Naga_100039g19 or Naga_100208g3 or Naga_100082g16 or Naga_100032g45 or Naga_100087g11 or Naga_101472g1 or Naga_100003g72

10. glucosamine-6-phosphate deaminase, EC 3.5.99.6
   Water + D-Glucosamine 6-phosphate -> Ammonia + Proton + D-Fructose 6-phosphate  (cytoplasm)
   Genes: Naga_100026g11

11. udp-glucose 4,6-dehydratase, EC 4.2.1.76
   UDP-glucose -> Water + UDP-4-dehydro-6-deoxy-D-glucose  (cytoplasm)
   Genes: Naga_100008g94 or Naga_100013g37

12. udp-sulfoquinovose synthase, EC 3.13.1.1
   Proton + Sulfite + UDP-glucose -> Water + UDP-6-sulfoquinovose  (chloroplast)
   Genes: Naga_100038g9

13. chitin deacetylase, EC 3.5.1.41
   Water + Chitin -> Proton + Acetate + Chitosan  (cytoplasm)
   Genes: Naga_100052g25

14. UDP-D-galactose:NAD+ 6-oxidoreductase, EC 1.1.1.-
   Water + 2 Nicotinamide adenine dinucleotide + UDP-D-galactose -> 3 Proton + 2 Reduced nicotinamide adenine dinucleotide + UDP-D-galacturonate  (cytoplasm)
   Genes: Naga_100026g50

15. cytochrome-b5 reductase, EC 1.6.2.2
   Reduced nicotinamide adenine dinucleotide + 2 Ferricytochrome b5 -> Nicotinamide adenine dinucleotide + Proton + 2 Ferrocytochrome b5  (cytoplasm)
   Genes: Naga_101434g2 or Naga_100021g2 or Naga_100001g27 or Naga_100128g5

16. UTP:UTP-monosaccharide-1-phosphate uridylyltransferase
   Proton + beta-L-Arabinose 1-phosphate + Uridine 5-diphosphate -> Orthophosphate + UDP-L-arabinose  (cytoplasm)
   Genes: Naga_100003g178 or Naga_100003g178 or Naga_100071g9

17. cytochrome-b5 reductase, EC 1.6.2.2
   Reduced nicotinamide adenine dinucleotide + 2 Ferricytochrome b5 -> Proton + Nicotinamide adenine dinucleotide + 2 Ferrocytochrome b5  (mitochondrion)
   Genes: Naga_101434g2 or Naga_100021g2 or Naga_100001g27 or Naga_100128g5

18. udp-n-acetylmuramate:nadp+ oxidoreductase, EC 1.3.1.98
   Proton + Reduced nicotinamide adenine dinucleotide phosphate + UDP-N-acetyl-3-(1-carboxyvinyl)-D-glucosamine -> Nicotinamide adenine dinucleotide phosphate + UDP-N-acetylmuramate  (chloroplast)
   Genes: Naga_100010g94 or Naga_100031g37 or Naga_100126g4 or Naga_100139g7 or Naga_100102g9 or Naga_101180g1 or Naga_100795g1 or Naga_100012g52 or Naga_100039g19 or Naga_100208g3 or Naga_100082g16 or Naga_100032g45 or Naga_100087g11 or Naga_101472g1 or Naga_100003g72

Subsystem: Carbohydrate metabolism: Amino sugar and nucleotide sugar metabolism